AGORA2 Blautia nov ERR2230152: Aminosugar metabolism
Organism: Blautia nov ERR2230152
12 reactions and 13 genes.

- N-acetyl-D-glucosamine 6-phosphate(2-) + H2O → Acetate + D-Glucosamine 6-phosphate in the cytosol. N-Acetylglucosamine-6-Phosphate Deacetylase (EC 3.5.1.25), encoded by ERR2230152.contigs.RAST.CDS.2797. Rhea 22939; KEGG R02059; MetaNetX MNXR95528.
- D-Glucosamine 6-phosphate + H2O → D-Fructose 6-phosphate + Ammonium in the cytosol. Glucosamine-6-Phosphate Deaminase (EC 3.5.99.6), encoded by ERR2230152.contigs.RAST.CDS.1225. Rhea 12175; KEGG R00765; MetaNetX MNXR99905.
- D-Fructose 6-phosphate + L-glutamine → D-Glucosamine 6-phosphate + L-glutamate in the cytosol. Glutamine-Fructose-6-Phosphate Transaminase (EC 2.6.1.16), encoded by ERR2230152.contigs.RAST.CDS.2528 or ERR2230152.contigs.RAST.CDS.2514. MetaNetX MNXR100107.
- N,N-diacetylchitobiose + H2O ⇌ 2 N-acetyl-D-glucosamine in the cytosol. Hexosaminidase (EC 3.2.1.52), encoded by ERR2230152.contigs.RAST.CDS.591. MetaNetX MNXR5635.
- N-acetyl-D-glucosamine ⇌ N-acetyl-D-mannosamine in the cytosol. N-Acetylglucosamine 2-Epimerase (EC 5.1.3.8), encoded by ERR2230152.contigs.RAST.CDS.3226. KEGG R01207; MetaNetX MNXR95247.
- H2O + UDP-N-acetyl-alpha-D-glucosamine(2-) ⇌ N-acetyl-D-mannosamine + H+ + UDP in the cytosol. UDP-N-acetyl-D-glucosamine 2-epimerase (Hydrolysis) (EC 3.2.1.183, 5.1.3.14, 5.1.3.7), encoded by ERR2230152.contigs.RAST.CDS.1529. KEGG R00414; MetaNetX MNXR105025.
- N-Acetyl-D-glucosamine 1-phosphate + H+ + UTP → Diphosphate + UDP-N-acetyl-alpha-D-glucosamine(2-) in the cytosol. UDP-N-Acetylglucosamine Diphosphorylase (EC 2.7.7.23), encoded by unknown gene and ERR2230152.contigs.RAST.CDS.520. MetaNetX MNXR105033.
- UDP-N-acetyl-alpha-D-glucosamine(2-) ⇌ UDP-N-acetyl-D-mannosamine in the cytosol. UDP-N-acetylglucosamine 2-epimerase (EC 5.1.3.14), encoded by ERR2230152.contigs.RAST.CDS.1529. MetaNetX MNXR55976.
- UDP-N-acetyl-D-mannosamine + Undecaprenyl diphospho N-acetyl-glucosamine ⇌ N-Acetyl-beta-D-mannosaminyl-1,4-N-acetyl-D- glucosaminyldiphosphoundecaprenol + H+ + UDP in the cytosol. beta-1,4-N-acetylmannosaminyltransferase (EC 2.4.1.187), no gene assigned. MetaNetX MNXR71097.
- UDP-N-acetyl-alpha-D-glucosamine(2-) ⇌ UDP-N-acetyl-D-galactosamine(2-) in the cytosol. UDP-N-Acetylglucosamine 4-Epimerase (EC 5.1.3.7), encoded by ERR2230152.contigs.RAST.CDS.64 or ERR2230152.contigs.RAST.CDS.1212. MetaNetX MNXR55978.
- Phosphoenolpyruvate + UDP-N-acetyl-alpha-D-glucosamine(2-) ⇌ phosphate + UDP-N-acetyl-3-O-(1-carboxyvinyl)-D-glucosamine in the cytosol. UDP-N-acetylglucosamine 1-carboxyvinyltransferase (EC 2.5.1.7), encoded by ERR2230152.contigs.RAST.CDS.2717 or ERR2230152.contigs.RAST.CDS.870. MetaNetX MNXR55980.
- UDP-D-galactose(2-) → UDP-D-galacto-1,4-furanose in the cytosol. UDPgalactopyranose mutase (EC 5.4.99.9), encoded by ERR2230152.contigs.RAST.CDS.1593. MetaNetX MNXR55999.

Genes: ERR2230152.contigs.RAST.CDS.3226, ERR2230152.contigs.RAST.CDS.2797, ERR2230152.contigs.RAST.CDS.591, ERR2230152.contigs.RAST.CDS.1225, ERR2230152.contigs.RAST.CDS.2528, ERR2230152.contigs.RAST.CDS.2514, ERR2230152.contigs.RAST.CDS.1529, ERR2230152.contigs.RAST.CDS.64, ERR2230152.contigs.RAST.CDS.1212, ERR2230152.contigs.RAST.CDS.2717, ERR2230152.contigs.RAST.CDS.870, ERR2230152.contigs.RAST.CDS.520, ERR2230152.contigs.RAST.CDS.1593